Biosynthesis of secondary metabolites - Onthophagus taurus (bull-headed dung beetle) (part 1 of 2)
KEGG pathway otu01110
Organism: Onthophagus taurus (bull-headed dung beetle) (Eukaryotes > Animals > Insects > Coleoptera)
The steps and any description are KEGG's general ones. This genome's genes are matched to them by orthology.
Class: Pathway map

[Heme biosynthesis, animals and fungi, glycine => heme (module M00868, complete in this genome)]
1) Glycine <=> 5-Aminolevulinate. Succinyl-CoA + Glycine <=> 5-Aminolevulinate + CoA + CO2 (R00830, EC 2.3.1.37). Catalysed by 5-aminolevulinate synthase: Alas (111425416).
2) 5-Aminolevulinate <=> Porphobilinogen. 2 5-Aminolevulinate <=> Porphobilinogen + 2 H2O (R00036, EC 4.2.1.24). Catalysed by porphobilinogen synthase: Pbgs (111413343).
3) Porphobilinogen <=> Hydroxymethylbilane. 4 Porphobilinogen + H2O <=> Hydroxymethylbilane + 4 Ammonia (R00084, EC 2.5.1.61). Catalysed by hydroxymethylbilane synthase: l(3)02640 (111423257).
4) Hydroxymethylbilane <=> Uroporphyrinogen III. Hydroxymethylbilane <=> Uroporphyrinogen III + H2O (R03165, EC 4.2.1.75). Catalysed by uroporphyrinogen-III synthase: 111421560.
5) Uroporphyrinogen III <=> Coproporphyrinogen III. Uroporphyrinogen III <=> Coproporphyrinogen III + 4 CO2 (R03197, EC 4.1.1.37). Catalysed by uroporphyrinogen decarboxylase: Urod (111414169).
6) Coproporphyrinogen III <=> Protoporphyrinogen IX. Reaction R03220. No gene is listed for this step.
7) Protoporphyrinogen IX <=> Protoporphyrin. Protoporphyrinogen IX + 3 Oxygen <=> Protoporphyrin + 3 Hydrogen peroxide (R03222, EC 1.3.3.4). Catalysed by protoporphyrinogen/coproporphyrinogen III oxidase: Ppox (111418298).
8) Protoporphyrin <=> Heme. Protoporphyrin + Fe2+ <=> Heme + 2 H+ (R00310, EC 4.98.1.1). Catalysed by protoporphyrin/coproporphyrin ferrochelatase: FeCH (111428007).

[C5 isoprenoid biosynthesis, mevalonate pathway (module M00095, complete in this genome)]
1) Acetyl-CoA <=> Acetoacetyl-CoA. 2 Acetyl-CoA <=> CoA + Acetoacetyl-CoA (R00238, EC 2.3.1.16, 2.3.1.9). Catalysed by acetyl-CoA C-acetyltransferase: Acat1 (111416079), Acat2 (111425230); acetyl-CoA acyltransferase 2: yip2 (111417632); acetyl-CoA acyltransferase: Mtpbeta (111424458).
2) Acetoacetyl-CoA + Acetyl-CoA <=> (S)-3-Hydroxy-3-methylglutaryl-CoA. (S)-3-Hydroxy-3-methylglutaryl-CoA + CoA <=> Acetyl-CoA + H2O + Acetoacetyl-CoA (R01978, EC 2.3.3.10). Catalysed by hydroxymethylglutaryl-CoA synthase: Hmgs (111424604).
3) (S)-3-Hydroxy-3-methylglutaryl-CoA <=> (R)-Mevalonate. Reaction R02082. No gene is listed for this step.
4) (R)-Mevalonate <=> (R)-5-Phosphomevalonate. ATP + (R)-Mevalonate <=> ADP + (R)-5-Phosphomevalonate (R02245, EC 2.7.1.36). Catalysed by mevalonate kinase: Mvk (111417853).
5) (R)-5-Phosphomevalonate <=> (R)-5-Diphosphomevalonate. ATP + (R)-5-Phosphomevalonate <=> ADP + (R)-5-Diphosphomevalonate (R03245, EC 2.7.4.2). Catalysed by phosphomevalonate kinase: 111418919.
6) (R)-5-Diphosphomevalonate <=> Isopentenyl diphosphate. ATP + (R)-5-Diphosphomevalonate <=> ADP + Orthophosphate + Isopentenyl diphosphate + CO2 (R01121, EC 4.1.1.33). Catalysed by diphosphomevalonate decarboxylase: Mvd (111421074).
7) Isopentenyl diphosphate <=> Dimethylallyl diphosphate (R01123, EC 5.3.3.2). Catalysed by isopentenyl-diphosphate Delta-isomerase: Idi (111420897).

[C10-C20 isoprenoid biosynthesis, non-plant eukaryotes (module M00367, complete in this genome)]
1) Dimethylallyl diphosphate + Isopentenyl diphosphate <=> Geranyl diphosphate. Dimethylallyl diphosphate + Isopentenyl diphosphate <=> Diphosphate + Geranyl diphosphate (R01658, EC 2.5.1.1). Catalysed by farnesyl diphosphate synthase: 111416755, 111416756, 111416768, Fpps (111416776), 111416791; geranylgeranyl diphosphate synthase, type III: qm (111428345).
2) Geranyl diphosphate + Isopentenyl diphosphate <=> trans,trans-Farnesyl diphosphate. Geranyl diphosphate + Isopentenyl diphosphate <=> Diphosphate + trans,trans-Farnesyl diphosphate (R02003, EC 2.5.1.10). Catalysed by farnesyl diphosphate synthase: 111416755, 111416756, 111416768, Fpps, 111416791; geranylgeranyl diphosphate synthase, type III: qm.
3) trans,trans-Farnesyl diphosphate + Isopentenyl diphosphate <=> Geranylgeranyl diphosphate. trans,trans-Farnesyl diphosphate + Isopentenyl diphosphate <=> Diphosphate + Geranylgeranyl diphosphate (R02061, EC 2.5.1.29). Catalysed by geranylgeranyl diphosphate synthase, type III: qm.

[Photorespiration (module M00532, partly present)]
1) D-Ribulose 1,5-bisphosphate <=> 2-Phosphoglycolate + 3-Phospho-D-glycerate. Reaction R03140. No gene is listed for this step.
2) 2-Phosphoglycolate <=> Glycolate. 2-Phosphoglycolate + H2O <=> Glycolate + Orthophosphate (R01334, EC 3.1.3.18). Catalysed by phosphoglycolate phosphatase: 111413170, 111413174.
3) Glycolate + Oxygen <=> Glyoxylate + Hydrogen peroxide (R00475, EC 1.1.3.15). Catalysed by (S)-2-hydroxy-acid oxidase: Hao (111422575).
4) Hydrogen peroxide <=> Oxygen. 2 Hydrogen peroxide <=> Oxygen + 2 H2O (R00009, EC 1.11.1.6). Catalysed by catalase: 111420431, Cat (111422784).
5) From the product of step 3: Glyoxylate + L-Glutamate <=> 2-Oxoglutarate + Glycine. Glycine + 2-Oxoglutarate <=> Glyoxylate + L-Glutamate (R00372, EC 2.6.1.44). Catalysed by alanine-glyoxylate transaminase / (R)-3-amino-2-methylpropionate-pyruvate transaminase: 111421259; alanine-glyoxylate transaminase / serine-glyoxylate transaminase / serine-pyruvate transaminase: 111427147.
* Alternative to step 5: Glyoxylate => Glycine. L-Alanine + Glyoxylate <=> Pyruvate + Glycine (R00369, EC 2.6.1.44). Catalysed by alanine-glyoxylate transaminase / (R)-3-amino-2-methylpropionate-pyruvate transaminase: 111421259; alanine-glyoxylate transaminase / serine-glyoxylate transaminase / serine-pyruvate transaminase: 111427147.
6) Glycine <=> L-Serine. 5,10-Methylenetetrahydrofolate + Glycine + H2O <=> Tetrahydrofolate + L-Serine (R00945, EC 2.1.2.1). Catalysed by glycine hydroxymethyltransferase: Shmt (111426577).
7) L-Serine + Glyoxylate <=> Hydroxypyruvate + Glycine (R00588, EC 2.6.1.45). Catalysed by alanine-glyoxylate transaminase / serine-glyoxylate transaminase / serine-pyruvate transaminase: 111427147.
8) Hydroxypyruvate <=> D-Glycerate. D-Glycerate + NAD+ <=> Hydroxypyruvate + NADH + H+ (R01388, EC 1.1.1.81). Catalysed by glyoxylate/hydroxypyruvate reductase: 111413587. Alternatively: D-Glycerate + NADP+ <=> Hydroxypyruvate + NADPH + H+ (R01392, EC 1.1.1.79, 1.1.1.81). Catalysed by glyoxylate/hydroxypyruvate reductase: 111413587.
9) D-Glycerate <=> 3-Phospho-D-glycerate. Reaction R01514. No gene is listed for this step.
10) From the product of step 7: Glycine <=> Ammonia. Glycine + Tetrahydrofolate + NAD+ <=> 5,10-Methylenetetrahydrofolate + Ammonia + CO2 + NADH + H+ (R01221, EC 1.4.1.27). Catalysed by glycine cleavage system P protein (glycine dehydrogenase): 111421105; dihydrolipoyl dehydrogenase: 111429238; glycine cleavage system T protein (aminomethyltransferase): 111419285; glycine cleavage system H protein: ppl (111419196).

[Ornithine-ammonia cycle (module M00978, partly present)]
1) Ammonia <=> L-Glutamine. ATP + L-Glutamate + Ammonia <=> ADP + Orthophosphate + L-Glutamine (R00253, EC 6.3.1.2). Catalysed by glutamine synthetase: Gs2 (111427100).
2) L-Glutamine <=> Carbamoyl phosphate. 2 ATP + L-Glutamine + HCO3- + H2O <=> 2 ADP + Orthophosphate + L-Glutamate + Carbamoyl phosphate (R00575, EC 6.3.5.5). Catalysed by carbamoyl-phosphate synthase / aspartate carbamoyltransferase / dihydroorotase: rudimentary (111425985).
3) Carbamoyl phosphate <=> L-Citrulline. Carbamoyl phosphate + L-Ornithine <=> Orthophosphate + L-Citrulline (R01398, EC 2.1.3.3). Catalysed by ornithine carbamoyltransferase: 111414943.
4) L-Citrulline <=> N-(L-Arginino)succinate. ATP + L-Citrulline + L-Aspartate <=> AMP + Diphosphate + N-(L-Arginino)succinate (R01954, EC 6.3.4.5). Catalysed by argininosuccinate synthase: Ass (111428285).
5) N-(L-Arginino)succinate <=> L-Arginine. N-(L-Arginino)succinate <=> Fumarate + L-Arginine (R01086, EC 4.3.2.1). Catalysed by argininosuccinate lyase: Argl (111427635).
6) L-Arginine <=> CO2 + Ammonia. Reaction R13308. No gene is listed for this step.

[Glyoxylate cycle (module M00012, partly present)]
1) Acetyl-CoA + Oxaloacetate <=> Citrate. Citrate + CoA <=> Acetyl-CoA + H2O + Oxaloacetate (R00351, EC 2.3.3.1). Catalysed by citrate synthase: 111416838, 111416842.
2) Citrate <=> cis-Aconitate. Citrate <=> cis-Aconitate + H2O (R01325, EC 4.2.1.3). Catalysed by aconitate hydratase: mAcon1 (111421427), 111427669.
3) cis-Aconitate <=> Isocitrate. Isocitrate <=> cis-Aconitate + H2O (R01900, EC 4.2.1.3). Catalysed by aconitate hydratase: mAcon1, 111427669.
4) Isocitrate <=> Glyoxylate. Reaction R00479. No gene is listed for this step.
5) Acetyl-CoA + Glyoxylate => (S)-Malate. Reaction R00472 or R00473 then R10612. No gene is listed for this step.
6) (S)-Malate <=> Oxaloacetate. (S)-Malate + NAD+ <=> Oxaloacetate + NADH + H+ (R00342, EC 1.1.1.37). Catalysed by malate dehydrogenase: Mdh1 (111423720); malate dehydrogenase: 111413175, Mdh2 (111418228), 111426136, 111427006, 111428206.

[Further reactions]
* 24-Ethylidenelophenol <=> 4alpha-Carboxy-stigmasta-7,24(24(1))-dien-3beta-ol. 24-Ethylidenelophenol + 6 Ferrocytochrome b5 + 3 Oxygen + 6 H+ <=> 4alpha-Carboxy-stigmasta-7,24(24(1))-dien-3beta-ol + 6 Ferricytochrome b5 + 4 H2O (R12379, EC 1.14.18.11). Catalysed by plant 4alpha-monomethylsterol monooxygenase: 111419873.
* Isofucosterol <=> beta-Sitosterol. Isofucosterol + NADPH + H+ <=> beta-Sitosterol + NADP+ (R07488, EC 1.3.1.-). Catalysed by Delta24-sterol reductase: 111422661, 111425659.
* 24-Methylenelophenol <=> 3beta-Hydroxyergosta-7,24(24(1))-dien-4alpha-carboxylate. 24-Methylenelophenol + 6 Ferrocytochrome b5 + 3 Oxygen + 6 H+ <=> 3beta-Hydroxyergosta-7,24(24(1))-dien-4alpha-carboxylate + 6 Ferricytochrome b5 + 4 H2O (R12378, EC 1.14.18.11). Catalysed by plant 4alpha-monomethylsterol monooxygenase: 111419873.
* 24-Methylenecholesterol <=> Campesterol. 24-Methylenecholesterol + NADPH + H+ <=> Campesterol + NADP+ (R07493, EC 1.3.1.-). Catalysed by Delta24-sterol reductase: 111422661, 111425659.
* 4,4-Dimethyl-5alpha-cholesta-8,14,24-trien-3beta-ol <=> 14-Demethyllanosterol. 14-Demethyllanosterol + NADP+ <=> 4,4-Dimethyl-5alpha-cholesta-8,14,24-trien-3beta-ol + NADPH + H+ (R05639, EC 1.3.1.70). Catalysed by Delta14-sterol reductase (lamin-B receptor): 111429073.
* 4-Coumarate <=> p-Coumaroyl-CoA. ATP + 4-Coumarate + CoA <=> AMP + Diphosphate + p-Coumaroyl-CoA (R01616, EC 6.2.1.12). Catalysed by 4-coumarate--CoA ligase: 111416031, 111418321, 111419709, 111420290, 111421120, 111421121, 111422430, 111423855, 111424145, 111427971.
* 3-Methyl-2-oxobutanoic acid <=> L-Valine. L-Valine + 2-Oxoglutarate <=> 3-Methyl-2-oxobutanoic acid + L-Glutamate (R01214, EC 2.6.1.42). Catalysed by branched-chain amino acid aminotransferase: Bcat (111413669).
* (S)-3-Methyl-2-oxopentanoic acid <=> L-Isoleucine. L-Isoleucine + 2-Oxoglutarate <=> (S)-3-Methyl-2-oxopentanoic acid + L-Glutamate (R02199, EC 2.6.1.42). Catalysed by branched-chain amino acid aminotransferase: Bcat.
* L-Glutamate <=> L-Glutamyl-tRNA(Glu). tRNA(Glu) + L-Glutamate + ATP <=> L-Glutamyl-tRNA(Glu) + Diphosphate + AMP (R05578, EC 6.1.1.17). Catalysed by glutamyl-tRNA synthetase: GluRS-m (111414648); bifunctional glutamyl/prolyl-tRNA synthetase: GluProRS (111424512).
* Riboflavin <=> FMN. ATP + Riboflavin <=> ADP + FMN (R00549, EC 2.7.1.26). Catalysed by riboflavin kinase: Rfk (111420937).
* FMN <=> FAD. ATP + FMN <=> Diphosphate + FAD (R00161, EC 2.7.7.2). Catalysed by FAD synthetase: 111417355, 111427254.
* 4-Hydroxybenzoate + all-trans-Polyprenyl diphosphate <=> 4-Hydroxy-3-polyprenylbenzoate. all-trans-Polyprenyl diphosphate + 4-Hydroxybenzoate <=> 4-Hydroxy-3-polyprenylbenzoate + Diphosphate (R05000, EC 2.5.1.39). Catalysed by 4-hydroxybenzoate polyprenyltransferase: Coq2 (111414675).
* 2-Methoxy-6-all-trans-polyprenyl-1,4-benzoquinol <=> 5-Methoxy-2-methyl-3-(all-trans-polyprenyl)benzene-1,4-diol. S-Adenosyl-L-methionine + 2-Methoxy-6-all-trans-polyprenyl-1,4-benzoquinol <=> S-Adenosyl-L-homocysteine + 5-Methoxy-2-methyl-3-(all-trans-polyprenyl)benzene-1,4-diol (R09737, EC 2.1.1.201). Catalysed by 2-methoxy-6-polyprenyl-1,4-benzoquinol methylase: Coq5 (111414096).
* 5-Methoxy-2-methyl-3-(all-trans-polyprenyl)benzene-1,4-diol <=> 3-Demethylubiquinol. 5-Methoxy-2-methyl-3-(all-trans-polyprenyl)benzene-1,4-diol + Reduced acceptor + Oxygen <=> 3-Demethylubiquinol + Acceptor + H2O (R12067, EC 1.14.99.60). Catalysed by 3-demethoxyubiquinol 3-hydroxylase: Coq7 (111424727).
* D-Fructose 6-phosphate <=> D-Mannose 6-phosphate. D-Mannose 6-phosphate <=> D-Fructose 6-phosphate (R00772, EC 5.3.1.8). Catalysed by mannose-6-phosphate isomerase: Mpi (111428472).
* D-Mannose 6-phosphate <=> D-Mannose 1-phosphate (R01818, EC 5.4.2.8). Catalysed by phosphomannomutase: Pmm2 (111426419).
* D-Mannose 1-phosphate <=> GDP-mannose. GTP + D-Mannose 1-phosphate <=> Diphosphate + GDP-mannose (R00885, EC 2.7.7.13). Catalysed by mannose-1-phosphate guanylyltransferase: Gmppb (111415291), Gmppa (111421797).
* L-Methionine <=> S-Adenosyl-L-methionine. Orthophosphate + Diphosphate + S-Adenosyl-L-methionine <=> ATP + L-Methionine + H2O (R00177, EC 2.5.1.6). Catalysed by S-adenosylmethionine synthetase: Sam-S (111428127).
* L-Tryptophan <=> Tryptamine. L-Tryptophan <=> Tryptamine + CO2 (R00685, EC 4.1.1.105, 4.1.1.28). Catalysed by aromatic-L-amino-acid/L-tryptophan decarboxylase: 111413954, Ddc (111414048).
* Amylose <=> Starch (R02110, EC 2.4.1.18). Catalysed by 1,4-alpha-glucan branching enzyme: AGBE (111418350).
* L-Aspartate <=> beta-Alanine. L-Aspartate <=> beta-Alanine + CO2 (R00489, EC 4.1.1.11, 4.1.1.15). Catalysed by glutamate decarboxylase: Gad1 (111423851); sulfinoalanine decarboxylase / aspartate 1-decarboxylase: b (111416500), 111422852, 111425389.
* Phenylpyruvate <=> L-Phenylalanine. L-Phenylalanine + 2-Oxoglutarate <=> Phenylpyruvate + L-Glutamate (R00694, EC 2.6.1.1, 2.6.1.5). Catalysed by tyrosine aminotransferase: Tat (111424897); aspartate aminotransferase, cytoplasmic: Got1 (111417846), 111422407; aspartate aminotransferase, mitochondrial: 111417213, 111426273, Got2 (111427818).
* 24-Methylenecholesterol <=> 24-epi-Campesterol. 24-Methylenecholesterol + NADPH + H+ <=> 24-epi-Campesterol + NADP+ (R11096, EC 1.3.1.-). Catalysed by Delta24-sterol reductase: 111422661, 111425659.
* trans,trans-Farnesyl diphosphate <=> ditrans,polycis-Polyprenyl diphosphate. trans,trans-Farnesyl diphosphate + n Isopentenyl diphosphate <=> ditrans,polycis-Polyprenyl diphosphate + n Diphosphate (R05556, EC 2.5.1.87). Catalysed by ditrans,polycis-polyprenyl diphosphate synthase: Dhdds (111427237); dehydrodolichyl diphosphate syntase complex subunit NUS1: Tango14 (111420870).
* trans,trans-Farnesyl diphosphate <=> all-trans-Decaprenyl diphosphate. trans,trans-Farnesyl diphosphate + 7 Isopentenyl diphosphate <=> all-trans-Decaprenyl diphosphate + 7 Diphosphate (R09249, EC 2.5.1.91). Catalysed by decaprenyl-diphosphate synthase subunit 1: qless (111428519); decaprenyl-diphosphate synthase subunit 2: 111427745, 111427746, 139430268.
* trans,trans-Farnesyl diphosphate <=> S-Farnesyl protein. trans,trans-Farnesyl diphosphate + Protein-cysteine <=> S-Farnesyl protein + Diphosphate (R09844, EC 2.5.1.58). Catalysed by protein farnesyltransferase subunit beta: Fntb (111424560); protein farnesyltransferase/geranylgeranyltransferase type-1 subunit alpha: Fnta (111428475).
* S-Farnesyl protein <=> Protein C-terminal S-farnesyl-L-cysteine. S-Farnesyl protein + H2O <=> Protein C-terminal S-farnesyl-L-cysteine + Peptide (R09845, EC 3.4.24.84). Catalysed by STE24 endopeptidase: 111422466.
* Protein C-terminal S-farnesyl-L-cysteine <=> Protein C-terminal S-farnesyl-L-cysteine methyl ester. S-Adenosyl-L-methionine + Protein C-terminal S-farnesyl-L-cysteine <=> S-Adenosyl-L-homocysteine + Protein C-terminal S-farnesyl-L-cysteine methyl ester (R04496, EC 2.1.1.100). Catalysed by protein-S-isoprenylcysteine O-methyltransferase: ste14 (111424757).
* Zymosterol <=> 5alpha-Cholest-8-en-3beta-ol. Zymosterol + NADPH + H+ <=> 5alpha-Cholest-8-en-3beta-ol + NADP+ (R07498, EC 1.3.1.72). Catalysed by Delta24-sterol reductase: 111422661, 111425659.
* Acyl-carrier protein + Malonyl-CoA <=> Malonyl-[acyl-carrier protein]. Malonyl-CoA + Acyl-carrier protein <=> CoA + Malonyl-[acyl-carrier protein] (R01626, EC 2.3.1.39). Catalysed by [acyl-carrier-protein] S-malonyltransferase: beg (111421073).
* Acetyl-CoA + Oxaloacetate <=> Citrate. ATP + Citrate + CoA <=> ADP + Orthophosphate + Acetyl-CoA + Oxaloacetate (R00352, EC 2.3.3.8). Catalysed by ATP citrate (pro-S)-lyase: ATPCL (111417043).
* Acetyl-CoA <=> Malonyl-CoA. ATP + Acetyl-CoA + HCO3- <=> ADP + Orthophosphate + Malonyl-CoA (R00742, EC 6.4.1.2). Catalysed by acetyl-CoA carboxylase / biotin carboxylase 1: ACC (111421005).
* Acetaldehyde <=> Acetate. Acetaldehyde + NAD+ + H2O <=> Acetate + NADH + H+ (R00710, EC 1.2.1.3). Catalysed by aldehyde dehydrogenase (NAD+): 111413352, 111416185, 111416186, 111416410, 111420146, 111422296; aldehyde dehydrogenase family 7 member A1: Aldh7A1 (111413628).
* Acetate <=> Acetyl-CoA. ATP + Acetate + CoA <=> AMP + Diphosphate + Acetyl-CoA (R00235, EC 6.2.1.1). Catalysed by acetyl-CoA synthetase: AcCoAS (111419145).
* Propanoyl-CoA + Acetyl-CoA <=> 2-Methylacetoacetyl-CoA. Propanoyl-CoA + Acetyl-CoA <=> CoA + 2-Methylacetoacetyl-CoA (R00927, EC 2.3.1.16). Catalysed by acetyl-CoA acyltransferase 2: yip2; acetyl-CoA acyltransferase: Mtpbeta.
* trans-Cinnamate <=> Cinnamoyl-CoA. ATP + trans-Cinnamate + CoA <=> AMP + Diphosphate + Cinnamoyl-CoA (R02255, EC 6.2.1.12). Catalysed by 4-coumarate--CoA ligase: 111416031, 111418321, 111419709, 111420290, 111421120, 111421121, 111422430, 111423855, 111424145, 111427971.
* Acetaldehyde <=> Acetate. Acetaldehyde + NADP+ + H2O <=> Acetate + NADPH + H+ (R00711, EC 1.2.1.5). Catalysed by aldehyde dehydrogenase (NAD(P)+): 111426280.
* Very-long-chain acyl-CoA + Malonyl-CoA <=> Very-long-chain 3-oxoacyl-CoA. Very-long-chain acyl-CoA + Malonyl-CoA <=> Very-long-chain 3-oxoacyl-CoA + CO2 + CoA (R10825, EC 2.3.1.199). Catalysed by elongation of very long chain fatty acids protein 6: Baldspot (111417802); elongation of very long chain fatty acids protein 4: 111422939, 111427613; elongation of very long chain fatty acids protein 7: 111420812, 111425978, 111427612.
* Malonyl-CoA <=> Dodecanoyl-[acyl-carrier protein]. Malonyl-CoA + Acetyl-CoA <=> Dodecanoyl-[acyl-carrier protein] (R11671). Catalysed by [acyl-carrier-protein] S-malonyltransferase: beg.
* 4-Hydroxybenzoate + all-trans-Nonaprenyl diphosphate <=> 3-Nonaprenyl-4-hydroxybenzoate. all-trans-Nonaprenyl diphosphate + 4-Hydroxybenzoate <=> Diphosphate + 3-Nonaprenyl-4-hydroxybenzoate (R07273, EC 2.5.1.39). Catalysed by 4-hydroxybenzoate polyprenyltransferase: Coq2.
* L-Aspartate <=> Oxaloacetate. L-Aspartate + 2-Oxoglutarate <=> Oxaloacetate + L-Glutamate (R00355, EC 2.6.1.1). Catalysed by aspartate aminotransferase, cytoplasmic: Got1, 111422407; aspartate aminotransferase, mitochondrial: 111417213, 111426273, Got2.
* Pyruvate <=> Phosphoenolpyruvate. ATP + Pyruvate <=> ADP + Phosphoenolpyruvate (R00200, EC 2.7.1.40). Catalysed by pyruvate kinase: 111417518, 111417519, 111417520, 111421510.
* Pyruvate <=> Acetyl-CoA. Pyruvate + CoA + NAD+ <=> Acetyl-CoA + CO2 + NADH + H+ (R00209, EC 1.2.1.104). Catalysed by pyruvate dehydrogenase E1 component subunit alpha: 111422866, 111426056; pyruvate dehydrogenase E1 component subunit beta: Pdhb (111428449), 111429422; dihydrolipoyl dehydrogenase: 111429238; pyruvate dehydrogenase E2 component (dihydrolipoyllysine-residue acetyltransferase): muc (111426530).
* Oxaloacetate <=> Phosphoenolpyruvate. GTP + Oxaloacetate <=> GDP + Phosphoenolpyruvate + CO2 (R00431, EC 4.1.1.32). Catalysed by phosphoenolpyruvate carboxykinase (GTP): 111413552, 111413739, 111413740, 111417673.
* Oxaloacetate <=> Phosphoenolpyruvate. ITP + Oxaloacetate <=> IDP + Phosphoenolpyruvate + CO2 (R00726, EC 4.1.1.32). Catalysed by phosphoenolpyruvate carboxykinase (GTP): 111413552, 111413739, 111413740, 111417673.
* Caffeate <=> Caffeoyl-CoA. ATP + Caffeate + CoA <=> AMP + Diphosphate + Caffeoyl-CoA (R01943, EC 6.2.1.12). Catalysed by 4-coumarate--CoA ligase: 111416031, 111418321, 111419709, 111420290, 111421120, 111421121, 111422430, 111423855, 111424145, 111427971.
* Ferulate <=> Feruloyl-CoA. ATP + Ferulate + CoA <=> AMP + Diphosphate + Feruloyl-CoA (R02194, EC 6.2.1.12). Catalysed by 4-coumarate--CoA ligase: 111416031, 111418321, 111419709, 111420290, 111421120, 111421121, 111422430, 111423855, 111424145, 111427971.
* Sinapyl alcohol <=> Syringyl lignin (R03919, EC 1.11.1.7). Catalysed by peroxidase: 111413362; peroxiredoxin 6: Prx6a (111415654).
* Sinapate <=> Sinapoyl-CoA. ATP + Sinapate + CoA <=> AMP + Diphosphate + Sinapoyl-CoA (R02221, EC 6.2.1.12). Catalysed by 4-coumarate--CoA ligase: 111416031, 111418321, 111419709, 111420290, 111421120, 111421121, 111422430, 111423855, 111424145, 111427971.
* 5-Hydroxyferulic acid <=> 5-Hydroxyferuloyl-CoA. 5-Hydroxyferulic acid + CoA + ATP <=> 5-Hydroxyferuloyl-CoA + AMP + Diphosphate (R06583, EC 6.2.1.12). Catalysed by 4-coumarate--CoA ligase: 111416031, 111418321, 111419709, 111420290, 111421120, 111421121, 111422430, 111423855, 111424145, 111427971.
* 3,4-Dihydroxy-L-phenylalanine <=> Dopamine. 3,4-Dihydroxy-L-phenylalanine <=> Dopamine + CO2 (R02080, EC 4.1.1.28). Catalysed by aromatic-L-amino-acid/L-tryptophan decarboxylase: 111413954, Ddc.
* Dopamine <=> 3,4-Dihydroxyphenylacetaldehyde. Dopamine + H2O + Oxygen <=> 3,4-Dihydroxyphenylacetaldehyde + Ammonia + Hydrogen peroxide (R04300, EC 1.4.3.4). Catalysed by monoamine oxidase: shps (111429067).
* L-Tyrosine <=> 3,4-Dihydroxy-L-phenylalanine. L-Tyrosine + Oxygen <=> 3,4-Dihydroxy-L-phenylalanine + H2O (R00731, EC 1.14.18.1). Catalysed by tyrosinase: 111419356.
* L-Tyrosine <=> 3-(4-Hydroxyphenyl)pyruvate. L-Tyrosine + 2-Oxoglutarate <=> 3-(4-Hydroxyphenyl)pyruvate + L-Glutamate (R00734, EC 2.6.1.1, 2.6.1.5). Catalysed by tyrosine aminotransferase: Tat; aspartate aminotransferase, cytoplasmic: Got1, 111422407; aspartate aminotransferase, mitochondrial: 111417213, 111426273, Got2.
* L-Tyrosine <=> Tyramine. L-Tyrosine <=> Tyramine + CO2 (R00736, EC 4.1.1.28). Catalysed by aromatic-L-amino-acid/L-tryptophan decarboxylase: 111413954, Ddc.
* Tyramine <=> Dopamine. Tyramine + Oxygen + NADH + H+ <=> Dopamine + NAD+ + H2O (R02383, EC 1.14.18.1). Catalysed by tyrosinase: 111419356.
* L-Tyrosine <=> 3,4-Dihydroxy-L-phenylalanine. L-Tyrosine + Tetrahydrobiopterin + Oxygen <=> 3,4-Dihydroxy-L-phenylalanine + 4a-Hydroxytetrahydrobiopterin (R07212, EC 1.14.16.2). Catalysed by tyrosine 3-monooxygenase: ple (111418800).
* Coniferyl alcohol <=> Guaiacyl lignin (R02596, EC 1.11.1.7). Catalysed by peroxidase: 111413362; peroxiredoxin 6: Prx6a.
* 4-Coumaryl alcohol <=> p-Hydroxyphenyl lignin (R04007, EC 1.11.1.7). Catalysed by peroxidase: 111413362; peroxiredoxin 6: Prx6a.
* Dimethylallyl diphosphate <=> tRNA containing 6-isopentenyladenosine. Dimethylallyl diphosphate + tRNA adenine <=> Diphosphate + tRNA containing 6-isopentenyladenosine (R01122, EC 2.5.1.75). Catalysed by tRNA dimethylallyltransferase: 111417393.
* Menaquinol <=> 2,3-Epoxymenaquinone. 2,3-Epoxymenaquinone + Gla protein + H2O <=> Menaquinol + Gla protein precursor + CO2 + Oxygen (R09991, EC 4.1.1.90). Catalysed by vitamin K-dependent gamma-carboxylase: GC (111419541).
* Menaquinone <=> 2,3-Epoxymenaquinone. 2,3-Epoxymenaquinone + Dithiothreitol <=> Menaquinone + Oxidized dithiothreitol + H2O (R09992, EC 1.17.4.4). Catalysed by vitamin-K-epoxide reductase (warfarin-sensitive): Vkor (111426474).
* Phylloquinone <=> Vitamin K1 epoxide. Phylloquinone + Oxidized dithiothreitol + H2O <=> Vitamin K1 epoxide + Dithiothreitol (R03511, EC 1.17.4.4). Catalysed by vitamin-K-epoxide reductase (warfarin-sensitive): Vkor.
* Phylloquinol <=> Vitamin K1 epoxide. Gla protein + Vitamin K1 epoxide + H2O <=> Gla protein precursor + Phylloquinol + CO2 + Oxygen (R05144, EC 4.1.1.90). Catalysed by vitamin K-dependent gamma-carboxylase: GC.
* L-Histidine <=> Histamine. L-Histidine <=> Histamine + CO2 (R01167, EC 4.1.1.22). Catalysed by histidine decarboxylase: Hdc (111425586).
* L-Glutamate <=> 2-Oxoglutarate. 2 L-Glutamate + NAD+ <=> L-Glutamine + 2-Oxoglutarate + NADH + H+ (R00093, EC 1.4.1.14). Catalysed by glutamate synthase (NADH): 111413251.
* 2-Oxoglutarate <=> Succinyl-CoA. 2-Oxoglutarate + CoA + NAD+ <=> Succinyl-CoA + CO2 + NADH + H+ (R08549, EC 1.2.1.105). Catalysed by 2-oxoglutarate dehydrogenase E1 component: 111414724, 111417186; dihydrolipoyl dehydrogenase: 111429238; 2-oxoglutarate dehydrogenase E2 component (dihydrolipoamide succinyltransferase): 111422818.
* L-Glutamate <=> L-Glutamyl 5-phosphate. ATP + L-Glutamate <=> ADP + L-Glutamyl 5-phosphate (R00239, EC 2.7.2.11). Catalysed by delta-1-pyrroline-5-carboxylate synthetase: P5CS (111428466).
* Uroporphyrinogen I <=> Coproporphyrinogen I. Uroporphyrinogen I <=> Coproporphyrinogen I + 4 CO2 (R04972, EC 4.1.1.37). Catalysed by uroporphyrinogen decarboxylase: Urod.
* Coproporphyrinogen III <=> Coproporphyrin III. Coproporphyrinogen III + 3 Oxygen <=> Coproporphyrin III + 3 Hydrogen peroxide (R04178, EC 1.3.3.15). Catalysed by protoporphyrinogen/coproporphyrinogen III oxidase: Ppox.
* Heme <=> Heme O. Heme + H2O + trans,trans-Farnesyl diphosphate <=> Heme O + Diphosphate (R07411, EC 2.5.1.141). Catalysed by heme o synthase: Cox10 (111415770).
* Heme O <=> Heme A. Heme O + H2O + 2 Acceptor <=> Heme A + 2 Reduced acceptor (R07412, EC 1.17.99.9). Catalysed by heme a synthase: 111416415.
* 3-Phospho-D-glycerate <=> 3-Phospho-D-glyceroyl phosphate. ATP + 3-Phospho-D-glycerate <=> ADP + 3-Phospho-D-glyceroyl phosphate (R01512, EC 2.7.2.3). Catalysed by phosphoglycerate kinase: Pgk (111414119).
* 3-Phospho-D-glycerate <=> 3-Phosphonooxypyruvate. 3-Phospho-D-glycerate + NAD+ <=> 3-Phosphonooxypyruvate + NADH + H+ (R01513, EC 1.1.1.95). Catalysed by D-3-phosphoglycerate dehydrogenase / 2-oxoglutarate reductase: 111417491.
* L-Serine <=> Pyruvate. L-Serine <=> Pyruvate + Ammonia (R00220, EC 4.3.1.19). Catalysed by threonine dehydratase: 111418731, Srr (111424485).
* L-Serine <=> O-Phospho-L-serine. O-Phospho-L-serine + H2O <=> L-Serine + Orthophosphate (R00582, EC 3.1.3.3). Catalysed by phosphoserine phosphatase: 111422142.
* O-Phospho-L-serine <=> 3-Phosphonooxypyruvate. O-Phospho-L-serine + 2-Oxoglutarate <=> 3-Phosphonooxypyruvate + L-Glutamate (R04173, EC 2.6.1.52). Catalysed by phosphoserine aminotransferase: 111414477.
* L-Serine <=> L-Cysteine. L-Serine + Hydrogen sulfide <=> L-Cysteine + H2O (R00891, EC 4.2.1.22). Catalysed by cystathionine beta-synthase: Cbs (111416641).
* L-Serine <=> L-Cystathionine. L-Serine + L-Homocysteine <=> L-Cystathionine + H2O (R01290, EC 4.2.1.22). Catalysed by cystathionine beta-synthase: Cbs.
* L-Cystathionine <=> L-Cysteine. L-Cystathionine + H2O <=> L-Cysteine + Ammonia + 2-Oxobutanoate (R01001, EC 4.4.1.1). Catalysed by cystathionine gamma-lyase: Cth (111413835).
* L-Cystathionine <=> L-Homocysteine. L-Cystathionine + H2O <=> L-Homocysteine + Ammonia + Pyruvate (R01286, EC 4.4.1.13). Catalysed by kynurenine---oxoglutarate transaminase / cysteine-S-conjugate beta-lyase / glutamine---phenylpyruvate transaminase: 111422860, Kyat (111426922).
* 2-Oxo-5-methylthiopentanoic acid <=> Homomethionine. 2-Oxo-5-methylthiopentanoic acid + L-Amino acid <=> Homomethionine + 2-Oxo acid (R08622, EC 2.6.1.-). Catalysed by branched-chain amino acid aminotransferase: Bcat.
* L-Homocysteine <=> L-Methionine. S-Methyl-L-methionine + L-Homocysteine <=> 2 L-Methionine (R11063, EC 2.1.1.10). Catalysed by homocysteine S-methyltransferase: 111427704, 111427705.
* D-Glycerate <=> 2-Phospho-D-glycerate. D-Glycerate + ATP <=> 2-Phospho-D-glycerate + ADP (R08572, EC 2.7.1.165). Catalysed by glycerate 2-kinase: 111424257.
* 2-Phospho-D-glycerate <=> Phosphoenolpyruvate. 2-Phospho-D-glycerate <=> Phosphoenolpyruvate + H2O (R00658, EC 4.2.1.11). Catalysed by enolase 1/2/3: 111420826, 111428818.
* 2-Phospho-D-glycerate <=> 3-Phospho-D-glycerate (R01518, EC 5.4.2.11). Catalysed by 2,3-bisphosphoglycerate-dependent phosphoglycerate mutase: 111414109, 111425314.
* Ammonia <=> L-Glutamine. L-Glutamine + H2O <=> L-Glutamate + Ammonia (R00256, EC 3.5.1.2, 6.3.5.5). Catalysed by glutaminase: GLS (111425282); carbamoyl-phosphate synthase / aspartate carbamoyltransferase / dihydroorotase: rudimentary.
* L-Proline <=> (S)-1-Pyrroline-5-carboxylate. L-Proline + NAD+ <=> (S)-1-Pyrroline-5-carboxylate + NADH + H+ (R01248, EC 1.5.1.2). Catalysed by pyrroline-5-carboxylate reductase: 111424037, 111424049, P5cr-2 (111425791).
* L-Proline <=> (S)-1-Pyrroline-5-carboxylate. L-Proline + NADP+ <=> (S)-1-Pyrroline-5-carboxylate + NADPH + H+ (R01251, EC 1.5.1.2). Catalysed by pyrroline-5-carboxylate reductase: 111424037, 111424049, P5cr-2.
* ATP + Glycerol <=> ADP + sn-Glycerol 3-phosphate (R00847, EC 2.7.1.30). Catalysed by glycerol kinase: 111414976, Gk1 (111415418), 111425752, 111427363, mri (111428540).
* ADP <=> ATP. ATP + H2O <=> ADP + Orthophosphate (R00086, EC 3.6.1.15). Catalysed by nucleoside-triphosphatase: 111416431.
* ATP + 1-Acylglycerol <=> ADP + 1-Acyl-sn-glycerol 3-phosphate (R02757, EC 2.7.1.94). Catalysed by acylglycerol kinase: Mulk (111420453).
* Links 1-Acylglycerol and Glycerol. 1-Acylglycerol + H2O <=> Glycerol + Fatty acid (R01351, EC 3.1.1.23). Catalysed by abhydrolase domain-containing protein 16A: 111421173.
* Links Glycerol and D-Glyceraldehyde. Glycerol + NAD+ <=> D-Glyceraldehyde + NADH + H+ (R01036, EC 1.1.1.21). Catalysed by aldehyde reductase: 111419681, 111425069, 111426638.
* Links D-Glyceraldehyde and D-Glycerate. D-Glyceraldehyde + NAD+ + H2O <=> D-Glycerate + NADH + H+ (R01752, EC 1.2.1.3). Catalysed by aldehyde dehydrogenase (NAD+): 111413352, 111416185, 111416186, 111416410, 111420146, 111422296; aldehyde dehydrogenase family 7 member A1: Aldh7A1.
* Links Triacylglycerol and 1,2-Diacyl-sn-glycerol. Triacylglycerol + H2O <=> 1,2-Diacyl-sn-glycerol + Fatty acid (R02250, EC 3.1.1.3). Catalysed by pancreatic triacylglycerol lipase: 111420816; pancreatic lipase-related protein 1: 111421785, 111426905.
* 1,2-Diacyl-sn-glycerol <=> Phosphatidate. Phosphatidate + H2O <=> 1,2-Diacyl-sn-glycerol + Orthophosphate (R02239, EC 3.1.3.4). Catalysed by phospholipid phosphatase: 111417557, 111424535; phosphatidate phosphatase LPIN: Lpin (111423778).
* Phosphatidylserine <=> Phosphatidylethanolamine. Phosphatidylserine <=> Phosphatidylethanolamine + CO2 (R02055, EC 4.1.1.65). Catalysed by phosphatidylserine decarboxylase: Pisd (111428505).
* Phosphatidylethanolamine <=> Phosphatidate. Phosphatidylethanolamine + H2O <=> Ethanolamine + Phosphatidate (R02051, EC 3.1.4.4). Catalysed by phospholipase D1/2: Pld (111414533); phospholipase D3/4: 111417268, 111422467.
* Phosphatidate <=> CDP-diacylglycerol. CTP + Phosphatidate <=> Diphosphate + CDP-diacylglycerol (R01799, EC 2.7.7.41). Catalysed by phosphatidate cytidylyltransferase: Cds (111420193), 111424815.
* Phosphatidylcholine <=> Phosphatidate. Phosphatidylcholine + H2O <=> Phosphatidate + Choline (R01310, EC 3.1.4.4). Catalysed by phospholipase D1/2: Pld; phospholipase D3/4: 111417268, 111422467.
* Phosphatidate <=> 1-Acyl-sn-glycerol 3-phosphate. Phosphatidate + CoA <=> 1-Acyl-sn-glycerol 3-phosphate + Acyl-CoA (R02241, EC 2.3.1.51). Catalysed by lysophosphatidate acyltransferase: Agpat1 (111415846); lysophosphatidic acid acyltransferase / lysophosphatidylinositol acyltransferase: 111424773.
